One subsystem of Path2Models BMID000000142842, a genome-scale metabolic model of Thiocystis violascens (strain ATCC 17096 / DSM 198 / 6111): 5 reactions and 11 genes.
The model assigns no subsystems; reactions are grouped by the KEGG pathway of their KEGG reaction, so a group may be only a fragment of its pathway. Arrows are two-way because the pipeline did not curate directions.

reaction | equation | compartment | EC | gene rule | PMID
R08035 | 2,4,6-triaminotoluene <=> 2,4-Diamino-6-hydroxylaminotoluene | intracellular | 1.8.99.3 | Thivi_0544 or Thivi_0545 | -
R08034 | 2,4-Diamino-6-nitrotoluene <=> 2,4-Diamino-6-hydroxylaminotoluene | intracellular | 1.12.7.2, 1.12.99.6, 1.2.7.1, 1.2.7.4, 1.2.99.2, 2.1.1.245 | Thivi_1303 or Thivi_1306 or Thivi_2698 or Thivi_2701 or Thivi_3759 or Thivi_3760 or Thivi_3936 or Thivi_3939 | -
R08042 | H2O + 2-hydroxylamino-4,6-dinitrotoluene + 2 NAD(+) <=> 2 H(+) + 2 NADH(2-) + 2,4,6-trinitrotoluene | intracellular | 1.-.-.- | Thivi_2274 | -
R08017 | 2 H(+) + 2 NADH(2-) + 2,4,6-trinitrotoluene <=> 4-hydroxylamino-2,6-dinitrotoluene + H2O + 2 NAD(+) | intracellular | 1.-.-.- | Thivi_2274 | -
R08014 | 2 H(+) + 2,4,6-trinitrotoluene + 2 NADPH <=> 4-hydroxylamino-2,6-dinitrotoluene + H2O + 2 NADP(+) | intracellular | 1.-.-.-, 1.7.1.- | Thivi_2274 | -

Subsystem: Nitrotoluene degradation